One subsystem of 378_genome (pavan-kumar-s/community_modelling), a genome-scale metabolic model of an organism or community that the file does not name: 13 reactions and 2 genes.

1. Adenosine aminohydrolase, EC 3.5.4.4
   H+ + H2O + Adenosine => NH3 + Inosine  (cytosol)
   Genes: NODE_1_1986210_1985395
   KEGG R01560; MetaNetX MNXR95432

2. inosine:phosphate alpha-D-ribosyltransferase, EC 2.4.2.1
   Phosphate + Inosine <=> Ribose 1-phosphate + HYXN  (cytosol)
   Genes: NODE_1_858311_858991
   KEGG R01863; MetaNetX MNXR103347

3. Deoxyinosine:orthophosphate ribosyltransferase, EC 2.4.2.1
   Phosphate + Deoxyinosine <=> HYXN + deoxyribose-1-phosphate  (cytosol)
   Genes: NODE_1_858311_858991
   KEGG R02748; MetaNetX MNXR103348

4. Deoxyguanosine:orthophosphate ribosyltransferase, EC 2.4.2.1
   Phosphate + Deoxyguanosine <=> Guanine + deoxyribose-1-phosphate  (cytosol)
   Genes: NODE_1_858311_858991
   KEGG R01969; MetaNetX MNXR103346

5. guanosine:phosphate alpha-D-ribosyltransferase, EC 2.4.2.1
   Phosphate + Guanosine <=> Ribose 1-phosphate + Guanine  (cytosol)
   Genes: NODE_1_858311_858991
   KEGG R02147; MetaNetX MNXR103345

6. Adenosine:phosphate alpha-D-ribosyltransferase, EC 2.4.2.1
   Phosphate + Adenosine <=> Adenine + Ribose 1-phosphate  (cytosol)
   Genes: NODE_1_858311_858991
   KEGG R01561; MetaNetX MNXR103343

7. Deoxyadenosine:orthophosphate ribosyltransferase, EC 2.4.2.1
   Phosphate + Deoxyadenosine <=> Adenine + deoxyribose-1-phosphate  (cytosol)
   Genes: NODE_1_858311_858991
   KEGG R02557; MetaNetX MNXR103344

8. deoxyuridine:orthophosphate 2-deoxy-D-ribosyltransferase, EC 2.4.2.1
   Phosphate + Deoxyuridine <=> Uracil + deoxyribose-1-phosphate  (cytosol)
   Genes: NODE_1_858311_858991
   KEGG R02484; MetaNetX MNXR97818

9. purine-nucleoside:phosphate ribosyltransferase, EC 2.4.2.1
   Phosphate + Nebularine <=> Ribose 1-phosphate + Purine  (cytosol)
   Genes: NODE_1_858311_858991
   KEGG R08368; MetaNetX MNXR103350

10. N-Ribosylnicotinamide:orthophosphate ribosyltransferase, EC 2.4.2.1
   Phosphate + N-Ribosylnicotinamide => H+ + Ribose 1-phosphate + Nicotinamide  (cytosol)
   Genes: NODE_1_858311_858991
   KEGG R02294; MetaNetX MNXR103048

11. Nicotinate D-ribonucleoside:orthophosphate ribosyltransferase, EC 2.4.2.1
   Phosphate + Nicotinate D-ribonucleoside => H+ + Ribose 1-phosphate + Niacin  (cytosol)
   Genes: NODE_1_858311_858991
   KEGG R02295; MetaNetX MNXR102011

12. Xanthosine:orthophosphate ribosyltransferase, EC 2.4.2.1
   Phosphate + Xanthosine => Ribose 1-phosphate + XAN  (cytosol)
   Genes: NODE_1_858311_858991
   KEGG R02297; MetaNetX MNXR103349

13. Deoxyadenosine aminohydrolase, EC 3.5.4.4
   H+ + H2O + Deoxyadenosine => NH3 + Deoxyinosine  (cytosol)
   Genes: NODE_1_1986210_1985395
   KEGG R02556; MetaNetX MNXR97076

Subsystem: purine deoxyribonucleosides degradation I